# De Novo Triacylglycerol Biosynthesis TG(22:2(13Z,16Z)/20:3(5Z,8Z,11Z)/18:3(9Z,12Z,15Z)) (SMP0025087, PW025962)

Organism: Homo sapiens
Category: Metabolic

## Description
A triglyceride (TG, triacylglycerol, TAG, or triacylglyceride) is an ester derived from glycerol and three fatty acids. Triglycerides are the main constituents of body fat in humans and other animals, as well as vegetable fat. They are also present in the blood to enable the bidirectional transference of adipose fat and blood glucose from the liver, and are a major component of human skin oils. (Wikipedia) De novo biosynthesis of triglycerides is also known as the phosphatidic acid pathway, and it is mainly associated with the liver and adipose tissue. All membrane-localized enzymes are coloured dark green in the image. First, dihydroxyacetone phosphate (or glycerone phosphate) from glycolysis is used by the cytosolic enzyme glycerol-3-phosphate dehydrogenase [NAD(+)] to synthesize sn-glycerol 3-phosphate. Second, the mitochondrial outer membrane enzyme glycerol-3-phosphate acyltransferase esterifies an acyl-group to the sn-1 position of sn-glycerol 3-phosphate to form 1-acyl-sn-glycerol 3-phosphate (lysophosphatidic acid or LPA). The next three steps are localized to the endoplasmic reticulum membrane. The enzyme 1-acyl-sn-glycerol-3-phosphate acyltransferase converts LPA into phosphatidic acid (1,2-diacyl-sn-glycerol 3-phosphate) by esterifying an acyl-group to the sn-2 position of the glycerol backbone. Next, magnesium-dependent phosphatidate phosphatase catalyzes the conversion of phosphatidic acid into diacylglycerol. Last, the enzyme diacylglycerol O-acyltransferase synthesizes triacylglycerol from diacylglycerol and a fatty acyl-CoA.

## Proteins
Glycerol-3-phosphate acyltransferase 1, mitochondrial (GPAM, Q9HCL2); Glycerol-3-phosphate dehydrogenase [NAD(+)], cytoplasmic (GPD1, P21695); 1-acyl-sn-glycerol-3-phosphate acyltransferase alpha (AGPAT1, Q99943); Diacylglycerol O-acyltransferase 1 (DGAT1, O75907); Phosphatidate phosphatase LPIN1 (LPIN1, Q14693)

## Metabolites
Coenzyme A; DG(22:2(13Z,16Z)/20:3(5Z,8Z,11Z)/0:0); Dihydroxyacetone phosphate; Docosadienoyl-CoA; Glycerol 3-phosphate; Hydrogen Ion; LPA(22:2(13Z,16Z)/0:0); Meadoyl-CoA; NAD; NADH; PA(22:2(13Z,16Z)/20:3(5Z,8Z,11Z)); Phosphate; TG(22:2(13Z,16Z)/20:3(5Z,8Z,11Z)/18:3(9Z,12Z,15Z)); Water; alpha-Linolenoyl-CoA

## Steps
1. NADH + Dihydroxyacetone phosphate + Hydrogen Ion => NAD + Glycerol 3-phosphate; catalysed by Glycerol-3-phosphate dehydrogenase [NAD(+)], cytoplasmic (GPD1)
2. Docosadienoyl-CoA + Glycerol 3-phosphate => Coenzyme A + LPA(22:2(13Z,16Z)/0:0); catalysed by Glycerol-3-phosphate acyltransferase 1, mitochondrial (GPAM)
3. LPA(22:2(13Z,16Z)/0:0) + Meadoyl-CoA => Coenzyme A + PA(22:2(13Z,16Z)/20:3(5Z,8Z,11Z)); catalysed by 1-acyl-sn-glycerol-3-phosphate acyltransferase alpha (AGPAT1)
4. Water + PA(22:2(13Z,16Z)/20:3(5Z,8Z,11Z)) => Phosphate + DG(22:2(13Z,16Z)/20:3(5Z,8Z,11Z)/0:0); catalysed by Phosphatidate phosphatase LPIN1 (LPIN1)
5. alpha-Linolenoyl-CoA + DG(22:2(13Z,16Z)/20:3(5Z,8Z,11Z)/0:0) => TG(22:2(13Z,16Z)/20:3(5Z,8Z,11Z)/18:3(9Z,12Z,15Z)) + Coenzyme A; catalysed by Diacylglycerol O-acyltransferase 1 (DGAT1)

## Linked pathways
Glycolysis via Dihydroxyacetone phosphate

## References
PMID 18238778, PMID 21873652, PMID 16214399, PMID 8944226, PMID 24549054, PMID 7772607, PMID 14702039, PMID 17974005